Pathway: RNA polymerase - Rhizobium sp. BT03
KEGG pathway rhiz03020
Organism: Rhizobium sp. BT03 (Prokaryotes > Bacteria > Alphaproteobacteria > Rhizobium)
Derived from the reference map by orthology, which does not show that the pathway is active here.
Only part of this genome's gene assignments is listed here.
Class: Genetic Information Processing > Transcription

Genes:
- rpoB (QMO80_000907): DNA-directed RNA polymerase subunit beta [K03043; EC 2.7.7.6]
- rpoC (QMO80_000906): DNA-directed RNA polymerase subunit beta' [K03046; EC 2.7.7.6]
- rpoZ (QMO80_001193): DNA-directed RNA polymerase subunit omega [K03060; EC 2.7.7.6]
